One subsystem of . (ModelSEED/MicrobiomeNotebooks), a genome-scale metabolic model of Bacteroides thetaiotaomicron: 10 reactions and 8 genes.
The model file names no subsystems; reactions are grouped by the subsystem or pathway that their identifiers have in BiGG, VMH, KEGG or MetaCyc, so a group may be only a fragment of its pathway.

reaction | equation | compartment | EC | gene rule | PMID
pyridoxine 5'-phosphate synthase | 1-deoxy-D-xylulose5-phosphate + 3-Amino-2-oxopropyl phosphate -> 2 H2O + Phosphate + H+ + Pyridoxine phosphate | cytosol | 2.6.99.2 | DOAHDM_09280 | -
Pyridoxine 5-phosphate:oxygen oxidoreductase (deaminating) | O2 + Pyridoxine phosphate -> Pyridoxal phosphate + H2O2 | cytosol | 1.4.3.5 | DOAHDM_21095 or DOAHDM_22060 | -
NAD-dependent threonine 4-phosphate dehydrogenase | NAD + 4-(Phosphonooxy)-threonine <-> NADH + H+ + 2-Amino-3-oxo-4-phosphonooxybutyrate | cytosol | 1.1.1.262 | DOAHDM_11625 | -
4-phospho-D-erythronate:NAD+ 2-oxidoreductase | NAD + 4-Phosphoerythronate <-> NADH + H+ + 2-Oxo-3-hydroxy-4-phosphobutanoate | cytosol | 1.1.1.290 | DOAHDM_06380 | -
O-Phospho-4-hydroxy-L-threonine:2-oxoglutarate aminotransferase | 2-Oxoglutarate + 4-(Phosphonooxy)-threonine <-> L-Glutamate + 2-Oxo-3-hydroxy-4-phosphobutanoate | cytosol | 2.6.1.52 | DOAHDM_19820 | -
ATP:pyridoxal 5'-phosphotransferase | ATP + Pyridoxal -> ADP + Pyridoxal phosphate + H+ | cytosol | 2.7.1.35 | DOAHDM_12070 | -
O-Phospho-4-hydroxy-L-threonine phospho-lyase (adding water) | H2O + 4-(Phosphonooxy)-threonine -> Phosphate + 4-Hydroxy-L-threonine | cytosol | 4.2.3.1 | DOAHDM_01330 | -
ATP:pyridoxine 5'-phosphotransferase | ATP + Pyridoxol -> ADP + H+ + Pyridoxine phosphate | cytosol | 2.7.1.-, 2.7.1.35 | DOAHDM_12070 | -
ATP:pyridoxal 5'-phosphotransferase | ATP + PM -> ADP + H+ + Pyridoxamine phosphate | cytosol | 2.7.1.35 | DOAHDM_12070 | -
Pyridoxamine-5'-phosphate:oxygen oxidoreductase (deaminating) | H2O + O2 + Pyridoxamine phosphate -> NH3 + Pyridoxal phosphate + H2O2 | cytosol | 1.4.3.5 | DOAHDM_21095 or DOAHDM_22060 | -

Subsystem: Vitamin B6 metabolism